Carbohydrates and related molecules in an organism or community that the file does not name
Subsystem of SRR9219823.asm1 (Gibbons-Lab/2021_microbiome_course_data), a genome-scale metabolic model of an organism or community that the file does not name. It holds 18 reactions and 15 genes.
The model file names no subsystems; reactions are grouped by the subsystem or pathway that their identifiers have in BiGG, VMH, KEGG or MetaCyc, so a group may be only a fragment of its pathway.

- H2O + NAD+ + Propanal -> 2 H+ + NADH + Propionate (n-C3:0) in the cytosol. Aldehyde dehydrogenase  propanal  NAD, encoded by k141_112_17. MetaNetX MNXR95751.
- Aminoacetaldehyde C2H5NO + H2O + NAD+ -> Glycine + 2 H+ + NADH in the cytosol. Aldehyde dehydrogenase  aminoacetaldehyde  NAD, encoded by k141_112_17. MetaNetX MNXR95752.
- H2O + NAD+ + Pentanal -> 2 H+ + NADH + Pentanoate in the cytosol. Aldehyde dehydrogenase  pentanal  NAD (EC 1.2.1.19, 1.2.1.24, 1.2.1.3), encoded by k141_112_17. MetaNetX MNXR95757.
- H2O + Hexanal + NAD+ -> 2 H+ + Hexanoate (n-C6:0) + NADH in the cytosol. Aldehyde dehydrogenase  hexanal  NAD (EC 1.2.1.3, 1.2.1.36, 1.2.1.48, 1.2.1.5), encoded by k141_112_17. MetaNetX MNXR95758.
- L-Arabinose + H+ + NADPH <-> L Arabinitol + NADP+ in the cytosol. Arabinose reductase (EC 1.1.1.2, 1.1.1.21), encoded by k141_133_31. MetaNetX MNXR95911.
- Cellobiose + H2O -> 2 D-Glucose in the extracellular space. Beta glucosidase  cellobiose (EC 3.2.1.21, 3.2.1.74), encoded by k141_41_139 or k141_46_65. KEGG R00306, R06104; MetaNetX MNXR96241.
- H2O + Alpha Methyl D glucoside -> D-Glucose + Methanol in the extracellular space. Beta glucosidase  methyl alpha D glucoside (EC 3.2.1.21), encoded by k141_41_139. MetaNetX MNXR142673.
- H2O + Beta Methylglucoside -> D-Glucose + Methanol in the extracellular space. Beta glucosidase (EC 3.2.1.21), encoded by k141_41_139. MetaNetX MNXR96248.
- D Galactarate -> 5 Dehydro 4 deoxy D glucarate + H2O in the cytosol. Galactarate dehydratase (EC 4.2.1.42), encoded by k141_136_86. Rhea 16005, 16006; KEGG R05608; MetaNetX MNXR99955.
- 5 Dehydro 4 deoxy D glucarate -> 2 Hydroxy 3 oxopropanoate + Pyruvate in the cytosol. 5 dehydro 4 deoxyglucarate aldolase (EC 4.1.2.20), no gene assigned. Rhea 27726, 27727; KEGG R02754; MetaNetX MNXR100219.
- (R)-Glycerate + NAD+ <-> 2 Hydroxy 3 oxopropanoate + H+ + NADH in the cytosol. 2 hydroxy 3 oxopropionate reductase  NAD (EC 1.1.1.60), encoded by k141_136_83. Rhea 18845, 18846; KEGG R01745; MetaNetX MNXR100682.
- D-Glucarate -> 5 Dehydro 4 deoxy D glucarate + H2O in the cytosol. Glucarate dehydratase (EC 4.2.1.40), encoded by k141_41_67. Rhea 14573, 14574; KEGG R02752; MetaNetX MNXR100220.
- 2 Glyoxylate + H+ -> 2 Hydroxy 3 oxopropanoate + CO2 in the cytosol. Glyoxalate carboligase (EC 4.1.1.47), encoded by k141_77_60. Rhea 10136, 10137; KEGG R00013; MetaNetX MNXR100303.
- 2-Inosose + ATP -> ADP + Dihydroxyacetone phosphate + 2 H+ + Malonate semialdehyde in the cytosol. Inositol catabolic reactions  lumped, encoded by k141_136_97 and k141_59_83. MetaNetX MNXR100843.
- 2-Methylcitrate <-> Methylisocitrate in the cytosol. Methyl cis aconitase, encoded by k141_82_84. MetaNetX MNXR95385.
- Beta D glucose 6 phosphate <-> Beta D Glucose 1 phosphate in the cytosol. B phosphoglucomutase (EC 5.4.2.6), encoded by k141_140_68. Rhea 20113, 20114; KEGG R02728; MetaNetX MNXR102549.
- H2O + Salicin 6-phosphate -> 2 Hydroxymethyl phenol + D-Glucose 6-phosphate in the cytosol. Salicin 6 phosphate glucohydrolase (EC 3.2.1.86), encoded by k141_158_165 or k141_46_65 or k141_94_50 or (k141_158_165 and k141_46_65). MetaNetX MNXR95104.
- H+ + L-tartrate -> CO2 + (R)-Glycerate in the cytosol. Tartrate decarboxylase (EC 4.1.1.73), encoded by k141_158_101. Rhea 13317, 13318; KEGG R01751; MetaNetX MNXR104719.

Genes: k141_112_17, k141_133_31, k141_41_139, k141_46_65, k141_136_86, k141_41_67, k141_77_60, k141_136_83, k141_136_97, k141_59_83, k141_82_84, k141_140_68, k141_158_165, k141_94_50, k141_158_101